Saccharomyces_cerevisiae (Yeast-Species-GEMs, yeastGEM): Reactions with no subsystem (part 1 of 11)
Organism: Saccharomyces cerevisiae
1897 reactions and 414 genes.

1. 1,6-beta-glucan synthase
   UDP-D-glucose [cytoplasm] => (1->6)-beta-D-glucan [cell envelope] + H+ [cytoplasm] + UDP [cytoplasm]
   Genes: SKN1 [YGR143W] or KRE6 [YPR159W]

2. carbohydrate pseudoreaction
   0.748515 (1->3)-beta-D-glucan [cell envelope] + 0.250092 (1->6)-beta-D-glucan [cell envelope] + 0.361415 glycogen [cytoplasm] + 0.71094 mannan [cytoplasm] + 0.138276 trehalose [cytoplasm] => carbohydrate [cytoplasm]

3. biomass pseudoreaction
   55.3 ATP + 55.3 H2O + lipid + protein + carbohydrate + RNA + DNA + cofactor + ion => 55.3 ADP + biomass + 55.3 H+ + 55.3 phosphate  (cytoplasm)

4. 3-hexaprenyl-4,5-dihydroxybenzoate hydroxylase
   3-hexaprenyl-4-hydroxybenzoic acid + 0.5 oxygen => 3-hexaprenyl-4,5-dihydroxybenzoic acid  (cytoplasm)
   Genes: YAH1 [YPL252C] or ARH1 [YDR376W]

5. 3-hexaprenyl-4,5-dihydroxybenzoate transport
   3-hexaprenyl-4,5-dihydroxybenzoic acid [cytoplasm] <=> 3-hexaprenyl-4,5-dihydroxybenzoic acid [mitochondrion]

6. 3-hexaprenyl-4-hydroxy-5-methoxybenzoate decarboxylase
   3-hexaprenyl-4-hydroxy-5-methoxybenzoic acid + H+ => 2-hexaprenyl-6-methoxyphenol + CO2  (mitochondrion)
   Genes: PAD1 [YDR538W] and FDC1 [YDR539W]

7. 4-aminobenzoate synthase, EC 4.1.3.38
   4-amino-4-deoxychorismate => 4-aminobenzoate + H+ + pyruvate  (cytoplasm)
   Genes: ABZ2 [YMR289W]

8. 4-aminobenzoate transport
   4-aminobenzoate [cytoplasm] <=> 4-aminobenzoate [extracellular]

9. 4-aminobenzoate transport
   4-aminobenzoate [cytoplasm] <=> 4-aminobenzoate [mitochondrion]

10. D-lactate/pyruvate antiport
   (R)-lactate [cytoplasm] + pyruvate [mitochondrion] <=> (R)-lactate [mitochondrion] + pyruvate [cytoplasm]

11. pyruvate transport
   H+ [extracellular] + pyruvate [extracellular] <=> H+ [cytoplasm] + pyruvate [cytoplasm]
   Genes: JEN1 [YKL217W]

12. pyruvate transport
   H+ [cytoplasm] + pyruvate [cytoplasm] => H+ [mitochondrion] + pyruvate [mitochondrion]
   Genes: (MPC1 [YGL080W] and MPC3 [YGR243W]) or (MPC1 [YGL080W] and MPC2 [YHR162W])

13. 4-hydroxy-4-methyl-2-oxoglutarate pyruvate-lyase (pyruvate-forming), EC 4.1.3.17, 4.1.1.3
   4-hydroxy-4-methyl-2-oxoglutarate <=> 2 pyruvate  (cytoplasm)
   Genes: YER010C
   Note: NOTES: added after new annotation (PR #142)

14. L-Alanine:2-oxoglutarate aminotransferase, EC 2.6.1.2
   2-oxoglutarate + L-alanine <=> L-glutamate + pyruvate  (cytoplasm)
   Genes: ALT2 [YDR111C]
   Note: NOTES: added after new annotation (PR #142)

15. 2-keto-4-methylthiobutyrate transamination
   4-methylthio-2-oxobutanoate + L-glutamate => 2-oxoglutarate + L-methionine  (cytoplasm)
   Genes: BAT1 [YHR208W] or BAT2 [YJR148W] or ARO8 [YGL202W] or ARO9 [YHR137W]

16. taurine dioxygenase, EC 1.14.11.-
   2-oxoglutarate + oxygen + taurine => aminoacetaldehyde + CO2 + H+ + succinate + sulphite  (cytoplasm)
   Genes: JLP1 [YLL057C]

17. soluble fumarate reductase, EC 1.3.1.6
   FADH2 + fumarate <=> FAD + succinate  (cytoplasm)
   Genes: FRD1 [YEL047C]

18. fumarate reductase (FMN), EC 1.3.1.6
   FMNH2 + fumarate <=> FMN + succinate  (cytoplasm)
   Genes: FRD1 [YEL047C]

19. FMN reductase, EC 1.5.1.39
   FMN + H+ + NADH => FMNH2 + NAD  (cytoplasm)
   Genes: LOT6 [YLR011W]

20. ethylnitronate:oxygen 2-oxidoreductase (nitrite-forming), EC 1.13.12.16
   FMNH2 + oxygen + Ethylnitronate <=> acetaldehyde + FMN + 2 H+ + H2O + Nitrite  (cytoplasm)
   Genes: YJR149W
   Note: NOTES: added after new annotation (PR #142)

21. acetaldehyde transport
   acetaldehyde [mitochondrion] <=> acetaldehyde [cytoplasm]

22. acetaldehyde transport
   acetaldehyde [extracellular] <=> acetaldehyde [cytoplasm]

23. FMN reductase, EC 1.5.1.39
   FMN + H+ + NADPH => FMNH2 + NADP(+)  (cytoplasm)
   Genes: LOT6 [YLR011W]

24. FMNH2-dependent alkanesulfonate monooxygenase, EC 1.14.14.5
   FMNH2 + oxygen + 2-hydroxyethane-1-sulfonate => FMN + glycolaldehyde + H+ + H2O + sulphite  (cytoplasm)
   Note: NOTES: added after the Biolog update (PR #149); rhea:29715;2-hydroxyethane-1-sulfonate_S Source

25. riboflavin-5-phosphate phosphohydrolase, EC 3.1.3.2
   FMN + H2O <=> phosphate + riboflavin  (cytoplasm)
   Genes: DIA3 [YDL024C]
   Note: NOTES: added after new annotation (PR #142)

26. riboflavin transport
   riboflavin [cytoplasm] => riboflavin [mitochondrion]

27. cofactor pseudoreaction
   0.00019 CoA + 1e-05 FAD + 0.00265 NAD + 0.00015 NADH + 0.00057 NADP(+) + 0.0027 NADPH + 0.00099 riboflavin + 1.2e-06 TDP + 6.34e-05 THF + 1e-06 heme a => cofactor  (cytoplasm)
   Note: NOTES:added for BiomassUpdate (PR #174)

28. glycoaldehyde transport
   glycolaldehyde [cytoplasm] <=> glycolaldehyde [mitochondrion]

29. glycoaldehyde transport
   glycolaldehyde [extracellular] <=> glycolaldehyde [cytoplasm]

30. sulfite transport
   sulphite [cytoplasm] => sulphite [extracellular]
   Genes: SSU1 [YPL092W]

31. sulphite transport
   sulphite [cytoplasm] <=> sulphite [mitochondrion]
   Note: NOTES: added after Gapfilling (PR #185); MNXR104460

32. thiosulfate:cyanide sulfurtranserase, EC 2.8.1.1, 2.8.1.-
   hydrogen cyanide + thiosulfate <=> H+ + sulphite + thiocyanate  (mitochondrion)
   Genes: TUM1 [YOR251C] or RDL1 [YOR285W] or RDL2 [YOR286W]
   Note: NOTES: added after new annotation (PR #142)

33. D-arabinose 1-dehydrogenase (NADP), EC 1.1.1.117
   D-arabinose + NADP(+) => D-arabinono-1,4-lactone + H+ + NADPH  (cytoplasm)
   Genes: ARA1 [YBR149W]

34. D-arabinono-1,4-lactone oxidase, EC 1.1.3.37
   D-arabinono-1,4-lactone + oxygen <=> dehydro-D-arabinono-1,4-lactone + hydrogen peroxide  (cytoplasm)
   Genes: ALO1 [YML086C]

35. NADP(+) transport
   NADP(+) [cytoplasm] <=> NADP(+) [endoplasmic reticulum]

36. NADP(+) transport, cytoplasm-ER membrane
   NADP(+) [cytoplasm] <=> NADP(+) [endoplasmic reticulum membrane]

37. NADP(+) transport, cytoplasm-lipid particle
   NADP(+) [cytoplasm] <=> NADP(+) [lipid particle]

38. NADPH2:quinone oxidoreductase, EC 1.6.5.5
   H+ + NADPH + 2 quinone <=> NADP(+) + 2 1,4-benzosemiquinone  (cytoplasm)
   Genes: ZTA1 [YBR046C]
   Note: NOTES: added after new annotation (PR #142)

39. Benzil reductase ((S)-benzoin forming) IRC24 (EC 1.1.1.320) (Increased recombination centers protein 24)
   NADP(+) + (S)-benzoin <=> H+ + NADPH + benzil  (cytoplasm)
   Genes: IRC24 [YIR036C]
   Note: NOTES: added after new annotation (PR #142)

40. Fe(II):NADP+ oxidoreductase, EC 1.16.1.7
   NADPH [cytoplasm] + 2 iron(3+) [extracellular] <=> H+ [cytoplasm] + 2 iron(2+) [cytoplasm] + NADP(+) [cytoplasm]
   Genes: FRE8 [YLR047C] or FRE2 [YKL220C] or FRE1 [YLR214W] or FRE4 [YNR060W] or FRE7 [YOL152W] or FRE3 [YOR381W] or FRE5 [YOR384W]
   Note: NOTES: added after new annotation (PR #142)

41. iron (II) transport
   iron(2+) [cytoplasm] => iron(2+) [mitochondrion]
   Genes: MRS3 [YJL133W] or MRS4 [YKR052C]

42. Fe(II):oxygen oxidoreductase; Fe2+:oxygen oxidoreductase, EC 1.16.3.1
   4 H+ + 4 iron(2+) + oxygen <=> 2 H2O + 4 iron(3+)  (mitochondrion)
   Genes: YFH1 [YDL120W]
   Note: NOTES: added after new annotation (PR #142)

43. Fe(II):NADP+ oxidoreductase, EC 1.16.1.7
   NADPH [cytoplasm] + 2 iron(3+) [vacuole] <=> H+ [cytoplasm] + 2 iron(2+) [cytoplasm] + NADP(+) [cytoplasm]
   Genes: FRE6 [YLL051C]
   Note: NOTES: added after new annotation (PR #142)

44. ion pseudoreaction
   3.04e-05 iron(2+) + 0.00363 potassium + 0.00397 sodium + 0.02 sulphate + 0.00129 chloride + 0.00273 Mn(2+) + 0.000748 Zn(2+) + 0.000217 Ca(2+) + 0.00124254 Mg(2+) + 0.000659 Cu2(+) => ion  (cytoplasm)
   Note: NOTES:added for BiomassUpdate (PR #174)

45. 4-Aminobutyraldehyde:NAD+ oxidoreductase, EC 1.2.1.3
   4-aminobutanal + H2O + NADP(+) <=> gamma-aminobutyrate + 2 H+ + NADPH  (cytoplasm)
   Genes: HFD1 [YMR110C]
   Note: NOTES: added after new annotation (PR #142)

46. 4-aminobutyrate transport
   gamma-aminobutyrate [cytoplasm] <=> gamma-aminobutyrate [mitochondrion]

47. Pyridoxine:NADP+ 4-oxidoreductase, EC 1.1.1.65
   NADP(+) + pyridoxine <=> H+ + NADPH + pyridoxal  (cytoplasm)
   Genes: YPR127W
   Note: NOTES: added after new annotation (PR #142)

48. pyridoxal kinase
   ATP + pyridoxal => ADP + H+ + pyridoxal 5'-phosphate  (cytoplasm)
   Genes: BUD17 [YNR027W]

49. D-ribose 5-phosphate,D-glyceraldehyde 3-phosphate pyridoxal 5-phosphate-lyase (glutamine-hydrolyzing), EC 4.3.3.6, 3.5.1.2
   glyceraldehyde 3-phosphate + L-glutamine + aldehydo-D-ribose 5-phosphate <=> H+ + 3 H2O + L-glutamate + phosphate + pyridoxal 5'-phosphate  (cytoplasm)
   Genes: SNO3 [YFL060C] or SNO2 [YNL334C]
   Note: NOTES: added after new annotation (PR #142)

50. aspartate-glutamate transporter
   L-aspartate [mitochondrion] + L-glutamate [cytoplasm] => L-aspartate [cytoplasm] + L-glutamate [mitochondrion]
   Genes: AGC1 [YPR021C]

51. L-aspartate transport
   H+ [extracellular] + L-aspartate [extracellular] <=> H+ [cytoplasm] + L-aspartate [cytoplasm]
   Genes: AGP3 [YFL055W] or GAP1 [YKR039W] or DIP5 [YPL265W]

52. aspartate-glutamate transporter
   L-aspartate [cytoplasm] + L-glutamate [peroxisome] <=> L-aspartate [peroxisome] + L-glutamate [cytoplasm]

53. L-glutamate transport
   L-glutamate [cytoplasm] => L-glutamate [mitochondrion]
   Genes: AGC1 [YPR021C]

54. L-glutamate transport
   H+ [extracellular] + L-glutamate [extracellular] <=> H+ [cytoplasm] + L-glutamate [cytoplasm]
   Genes: AGP1 [YCL025C] or AGP3 [YFL055W] or GAP1 [YKR039W] or DIP5 [YPL265W]

55. L-glutamate transport
   L-glutamate [cytoplasm] <=> L-glutamate [nucleus]

56. D-ribulose 5-phosphate,D-glyceraldehyde 3-phosphate pyridoxal 5-phosphate-lyase, EC 4.3.3.6, 3.5.1.2
   D-ribulose 5-phosphate + glyceraldehyde 3-phosphate + L-glutamine <=> H+ + 3 H2O + L-glutamate + phosphate + pyridoxal 5'-phosphate  (cytoplasm)
   Genes: SNZ3 [YFL059W] or SNZ2 [YNL333W]
   Note: NOTES: added after new annotation (PR #142)

57. 2-aminobutanoate:2-oxoglutarate aminotransferase, EC 2.6.1.42
   2-oxobutanoate + L-glutamate <=> 2-oxoglutarate + 2-aminobutanoate  (cytoplasm)
   Note: NOTES: added after the Biolog update (PR #149); bigg:RE2034C;2-aminobutanoate_N Source

58. 2-oxoadipate and 2-oxoglutarate transport
   2-oxoadipic acid [mitochondrion] + 2-oxoglutarate [cytoplasm] <=> 2-oxoadipic acid [cytoplasm] + 2-oxoglutarate [mitochondrion]
   Genes: ODC2 [YOR222W] or ODC1 [YPL134C]

59. AKG transporter, mitochonrial
   2-oxoglutarate [cytoplasm] + citrate [mitochondrion] <=> 2-oxoglutarate [mitochondrion] + citrate [cytoplasm]
   Genes: YHM2 [YMR241W]

60. oxoglutarate/malate exchange
   (S)-malate [cytoplasm] + 2-oxoglutarate [mitochondrion] => (S)-malate [mitochondrion] + 2-oxoglutarate [cytoplasm]
   Genes: ODC2 [YOR222W] or ODC1 [YPL134C]

61. citrate transport
   (S)-malate [mitochondrion] + citrate [cytoplasm] <=> (S)-malate [cytoplasm] + citrate [mitochondrion]
   Genes: CTP1 [YBR291C]

62. malate transport
   (S)-malate [cytoplasm] + phosphate [mitochondrion] => (S)-malate [mitochondrion] + phosphate [cytoplasm]
   Genes: DIC1 [YLR348C]

63. alpha-ketoglutarate/malate transporter
   (S)-malate [extracellular] + 2-oxoglutarate [cytoplasm] <=> (S)-malate [cytoplasm] + 2-oxoglutarate [extracellular]

64. citrate/malate antiport
   (S)-malate [cytoplasm] + citrate [peroxisome] <=> (S)-malate [peroxisome] + citrate [cytoplasm]

65. malate/oxaloacetate shuttle
   (S)-malate [peroxisome] + oxaloacetate [cytoplasm] <=> (S)-malate [cytoplasm] + oxaloacetate [peroxisome]

66. L-malate transport
   (S)-malate [extracellular] <=> (S)-malate [cytoplasm]

67. citrate transport
   citrate [cytoplasm] + phosphoenolpyruvate [mitochondrion] <=> citrate [mitochondrion] + phosphoenolpyruvate [cytoplasm]
   Genes: CTP1 [YBR291C]

68. citrate transport
   citrate [cytoplasm] + isocitrate [mitochondrion] <=> citrate [mitochondrion] + isocitrate [cytoplasm]
   Genes: CTP1 [YBR291C]

69. citrate hydroxymutase, EC 4.2.1.-
   citrate <=> isocitrate  (mitochondrion)
   Genes: ACO2 [YJL200C]
   Note: NOTES: added after new annotation (PR #142)

70. citrate/isocitrate antiport
   citrate [cytoplasm] + isocitrate [peroxisome] <=> citrate [peroxisome] + isocitrate [cytoplasm]

71. Phosphoenolpyruvate transport in via proton symport
   H+ [extracellular] + phosphoenolpyruvate [extracellular] <=> H+ [cytoplasm] + phosphoenolpyruvate [cytoplasm]
   Note: NOTES: added after the Biolog update (PR #149); seed:rxn05630;phosphoenolpyruvate_P Source

72. citrate transport
   citrate [extracellular] <=> citrate [cytoplasm]

73. 2-oxoglutarate transport
   2-oxoglutarate [extracellular] <=> 2-oxoglutarate [cytoplasm]

74. 2-oxoglutarate transport
   2-oxoglutarate [cytoplasm] <=> 2-oxoglutarate [nucleus]

75. AKG transporter, peroxisome
   2-oxoglutarate [cytoplasm] <=> 2-oxoglutarate [peroxisome]

76. Deaminated glutathione amidase (dGSH amidase) (EC 3.5.1.-) (Nitrilase homolog 1)
   H2O + N-(4-oxoglutarate)-L-cysteinylglycine <=> 2-oxoglutarate + L-cysteinylglycine  (cytoplasm)
   Genes: NIT2 [YJL126W]
   Note: NOTES: added after new annotation (PR #142)

77. Monoamide of a dicarboxylic acid amidohydrolase, EC 3.5.1.3
   H2O + 2-Oxoglutaramate <=> 2-oxoglutarate + ammonium  (cytoplasm)
   Genes: NIT3 [YLR351C]
   Note: NOTES: added after new annotation (PR #142)

78. phosphoglycerate dehydrogenase, EC 1.1.1.95
   NAD + 2-hydroxyglutarate <=> 2-oxoglutarate + H+ + NADH  (cytoplasm)
   Note: NOTES: metabolites observed in metabolomics data (PR #156)

79. beta-alanine:2-oxoglutarate aminotransferase, EC 2.6.1.19, 2.6.1.55
   2-oxoglutarate + beta-alanine <=> L-glutamate + 3-oxopropanoate  (cytoplasm)
   Note: NOTES: metabolites observed in metabolomics data (PR #156)

80. 3-Oxopropanoate:NAD+ oxidoreductase (decarboxylating, CoA-acetylating), EC 1.2.1.-, 1.2.1.18, 1.2.1.27
   CoA + NAD + 3-oxopropanoate => acetyl-CoA + CO2 + NADH  (cytoplasm)
   Note: NOTES: metabolites observed in metabolomics data (PR #156)

81. alcohol acetyltransferase (2-methylbutanol), EC 2.3.1.84
   2-methylbutanol + acetyl-CoA => 2-methylbutyl acetate + CoA  (cytoplasm)
   Genes: ATF2 [YGR177C] or ATF1 [YOR377W]

82. 2-methylbutyl transport
   2-methylbutyl acetate [cytoplasm] => 2-methylbutyl acetate [extracellular]

83. alcohol acetyltransferase (ethanol), EC 2.3.1.84
   acetyl-CoA + ethanol => CoA + ethyl acetate  (cytoplasm)
   Genes: ATF2 [YGR177C] or ATF1 [YOR377W]

84. ethyl acetate-hydrolyzing esterase, EC 3.1.-.-
   ethyl acetate + H2O => acetate + ethanol + H+  (cytoplasm)
   Genes: IAH1 [YOR126C]

85. acetate transport
   acetate [cytoplasm] <=> acetate [extracellular]
   Genes: ADY2 [YCR010C]

86. acetate transport
   acetate [cytoplasm] <=> acetate [nucleus]

87. N-Acyl-Aliphatic-L-Amino Acid Amidohydrolase, EC 3.5.1.14
   H2O + N(alpha)-acetyl-L-methionine <=> acetate + L-methionine  (cytoplasm)
   Note: NOTES: added after the Biolog update (PR #149); bigg:RE2640C;N(alpha)-acetyl-L-methionine_S Source

88. Carboxylic ester hydrolases, EC 3.1.1.-, 3.1.1.2
   acetate + H+ + Hydroquinone => H2O + 4-hydroxyphenyl acetate  (cytoplasm)
   Note: NOTES: metabolites observed in metabolomics data (PR #156)

89. acetate transport
   acetate [cytoplasm] <=> acetate [endoplasmic reticulum]
   Note: NOTES: added after Gapfilling (PR #185); MNXR95431

90. L-methionine transport
   H+ [extracellular] + L-methionine [extracellular] <=> H+ [cytoplasm] + L-methionine [cytoplasm]
   Genes: BAP2 [YBR068C] or AGP1 [YCL025C] or BAP3 [YDR046C] or GNP1 [YDR508C] or MUP1 [YGR055W] or MUP3 [YHL036W] or GAP1 [YKR039W]

91. L-methionine:thioredoxin-disulfide S-oxidoreductase, EC 1.8.4.11
   H2O + L-methionine + TRX1 disulphide <=> TRX1 + L-methionine (S)-S-oxide  (cytoplasm)
   Genes: MXR1 [YER042W]
   Note: NOTES: added after new annotation (PR #142)

92. hydrogen peroxide reductase (thioredoxin), EC 1.11.1.15
   hydrogen peroxide + TRX1 => 2 H2O + TRX1 disulphide  (cytoplasm)
   Genes: (TSA2 [YDR453C] and TRX2 [YGR209C]) or (TSA2 [YDR453C] and TRX1 [YLR043C])

93. oxidized thioredoxin transport
   TRX1 disulphide [cytoplasm] <=> TRX1 disulphide [peroxisome]

94. L-methionine:oxidized-thioredoxin S-oxidoreductase, EC 1.8.4.14
   H2O + L-methionine + TRX1 disulphide <=> TRX1 + L-Methionine S-oxide  (cytoplasm)
   Genes: YKL069W
   Note: NOTES: added after new annotation (PR #142)

95. ribonucleoside-triphosphate reductase (ATP)
   ATP + TRX1 => dATP + H2O + TRX1 disulphide  (cytoplasm)
   Genes: TRX2 [YGR209C]

96. dATP deamination
   dATP + H+ + H2O => ammonium + dITP  (cytoplasm)

97. Inosine triphosphate pyrophosphatase (ITPase) (Inosine triphosphatase) (EC 3.6.1.9) (Hydroxylaminopurine sensitivity protein 1) (Non-canonical purine NTP pyrophosphatase) (Non-standard purine NTP pyrophosphatase) (Nucleoside-triphosphate diphosphatase) (Nucleoside-triphosphate pyrophosphatase) (NTPase)
   dATP + H2O => dAMP + diphosphate + H+  (cytoplasm)
   Genes: HAM1 [YJR069C]
   Note: NOTES: added after new annotation (PR #142)

98. 5'-nucleotidase (dAMP)
   dAMP + H2O => 2'-deoxyadenosine + phosphate  (cytoplasm)

99. deoxyadenylate kinase
   ATP + dAMP <=> ADP + dADP  (cytoplasm)
   Genes: FAP7 [YDL166C]

100. dADP transport
   dADP [cytoplasm] <=> dADP [nucleus]

101. dADP deamination
   dADP + H+ + H2O => ammonium + dIDP  (cytoplasm)

102. DNA pseudoreaction
   0.0036 dAMP + 0.0024 dCMP + 0.0024 dGMP + 0.0036 dTMP => DNA  (cytoplasm)

103. Endopolyphosphatase (EC 3.6.1.10) (Deoxyadenosine triphosphate phosphohydrolase) (dATP phosphohydrolase) (EC 3.6.1.-) (Exopolyphosphatase) (EC 3.6.1.11) (Phosphate metabolism protein 5)
   dATP + H2O => dADP + H+ + phosphate  (cytoplasm)
   Genes: PPN1 [YDR452W]
   Note: NOTES: added after new annotation (PR #142)

104. TRX1 disulphide transport
   TRX1 disulphide [cytoplasm] <=> TRX1 disulphide [nucleus]
   Note: NOTES: added after Gapfilling (PR #185); MNXR104921

105. ribonucleoside-triphosphate reductase (CTP)
   CTP + TRX1 => dCTP + H2O + TRX1 disulphide  (cytoplasm)
   Genes: TRX2 [YGR209C]

106. ribonucleoside-triphosphate reductase (GTP)
   GTP + TRX1 => dGTP + H2O + TRX1 disulphide  (cytoplasm)
   Genes: TRX2 [YGR209C]

107. nucleoside-triphosphatase (dGTP)
   dGTP + H2O => dGDP + H+ + phosphate  (cytoplasm)

108. dGDP transport
   dGDP [cytoplasm] <=> dGDP [nucleus]

109. nucleoside-diphosphatase (dGDP)
   dGDP + H2O => dGMP + H+ + phosphate  (cytoplasm)

110. 5'-nucleotidase (dGMP)
   dGMP + H2O => 2'-deoxyguanosine + phosphate  (cytoplasm)

111. 2'-Deoxyguanosine 5'-triphosphate diphosphohydrolase, EC 3.6.1.9
   dGTP + H2O => dGMP + diphosphate + H+  (cytoplasm)
   Genes: HAM1 [YJR069C]
   Note: NOTES: added after new annotation (PR #142)

112. ribonucleoside-triphosphate reductase (UTP)
   UTP + TRX1 => dUTP + H2O + TRX1 disulphide  (cytoplasm)
   Genes: TRX2 [YGR209C]

113. reduced thioredoxin transport
   TRX1 [cytoplasm] <=> TRX1 [peroxisome]

114. L-methionine S-oxide transport via diffusion (extracellular)
   L-Methionine S-oxide [extracellular] <=> L-Methionine S-oxide [cytoplasm]
   Note: NOTES: added after the Biolog update (PR #149); seed:rxn08915;L-Methionine S-oxide_S Source

115. L-methionine transport, vacuoluar
   L-methionine [cytoplasm] <=> L-methionine [vacuole]
   Note: NOTES: added after the Biolog update (PR #149); L-methionine_N Source

116. Methionine aminopeptidase 2 (MAP 2) (MetAP 2) (EC 3.4.11.18) (Peptidase M)
   H2O + Met-Ala <=> L-methionine + L-alanine  (vacuole)
   Genes: MAP2 [YBL091C] or MAP1 [YLR244C]
   Note: NOTES: added after new annotation (PR #142)

117. Vacuolar aminopeptidase 1 (EC 3.4.11.22) (Aminopeptidase yscI) (Leucine aminopeptidase IV) (LAPIV) (Lysosomal aminopeptidase III) (Polypeptidase) (Vacuolar aminopeptidase I)
   H2O + Ala-Gly <=> L-alanine + L-glycine  (vacuole)
   Genes: APE1 [YKL103C]
   Note: NOTES: added after new annotation (PR #142)

118. Vacuolar aminopeptidase 1 (EC 3.4.11.22) (Aminopeptidase yscI) (Leucine aminopeptidase IV) (LAPIV) (Lysosomal aminopeptidase III) (Polypeptidase) (Vacuolar aminopeptidase I)
   H2O + Ala-Leu <=> L-leucine + L-alanine  (vacuole)
   Genes: APE1 [YKL103C]
   Note: NOTES: added after new annotation (PR #142)

119. L-alanine transport in via proton symport
   H+ [cytoplasm] + L-alanine [cytoplasm] <=> H+ [vacuole] + L-alanine [vacuole]
   Note: NOTES: added after the Biolog update (PR #149); rhea:29443;L-alanine_N Source

120. Glycine transport (vacuole)
   H+ [cytoplasm] + L-glycine [cytoplasm] <=> H+ [vacuole] + L-glycine [vacuole]
   Note: NOTES: added after the Biolog update (PR #149); rhea:28899;L-glycine_N Source

121. ethanol transport
   ethanol [cytoplasm] <=> ethanol [extracellular]

122. ethanol transport, mitochondrial
   ethanol [cytoplasm] <=> ethanol [mitochondrion]

123. acetic ester transport
   ethyl acetate [cytoplasm] => ethyl acetate [extracellular]

124. alcohol acetyltransferase (isoamyl alcohol), EC 2.3.1.84
   acetyl-CoA + isoamylol => CoA + isoamyl acetate  (cytoplasm)
   Genes: ATF2 [YGR177C] or ATF1 [YOR377W]

125. isoamyl acetate-hydrolyzing esterase, EC 3.1.-.-
   H2O + isoamyl acetate => acetate + H+ + isoamylol  (cytoplasm)
   Genes: IAH1 [YOR126C]

126. isoamyl alcohol transport
   isoamylol [cytoplasm] <=> isoamylol [extracellular]

127. isoamyl alcohol transport
   isoamylol [cytoplasm] <=> isoamylol [mitochondrion]

128. isoamyl acetate transport
   isoamyl acetate [cytoplasm] => isoamyl acetate [extracellular]

129. alcohol acetyltransferase (isobutyl alcohol), EC 2.3.1.84
   acetyl-CoA + isobutanol => CoA + isobutyl acetate  (cytoplasm)
   Genes: ATF2 [YGR177C] or ATF1 [YOR377W]

130. isobutyl acetate-hydrolyzing esterase, EC 3.1.-.-
   H2O + isobutyl acetate => acetate + H+ + isobutanol  (cytoplasm)
   Genes: IAH1 [YOR126C]

131. isobutyl alcohol transport
   isobutanol [cytoplasm] <=> isobutanol [extracellular]

132. isobutyl alcohol transport
   isobutanol [cytoplasm] <=> isobutanol [mitochondrion]

133. isobutyl acetate transport
   isobutyl acetate [cytoplasm] => isobutyl acetate [extracellular]

134. alcohol acetyltransferase (phenylethanol alcohol), EC 2.3.1.84
   2-phenylethanol + acetyl-CoA => CoA + phenethyl acetate  (cytoplasm)
   Genes: ATF2 [YGR177C] or ATF1 [YOR377W]

135. phenethyl acetate transport
   phenethyl acetate [cytoplasm] => phenethyl acetate [extracellular]

136. serine O-acetyltransferase
   acetyl-CoA + L-serine => CoA + O-acetyl-L-serine  (cytoplasm)
   Genes: (NAT1 [YDL040C] and NAT2 [YGR147C] and ARD1 [YHR013C]) or (NAT1 [YDL040C] and NAT2 [YGR147C])

137. O-acetyl-L-serine transport
   O-acetyl-L-serine [cytoplasm] <=> O-acetyl-L-serine [mitochondrion]
   Note: NOTES: added after Gapfilling (PR #185); MNXR95416

138. O3-acetyl-L-serine:hydrogen-sulfide 2-amino-2-carboxyethyltransferase; O3-acetyl-L-serine acetate-lyase (adding hydrogen sulfide), EC 2.5.1.47
   O-acetyl-L-serine + hydrogen sulfide <=> acetate + L-cysteine  (mitochondrion)
   Genes: MCY1 [YGR012W]
   Note: NOTES: added after new annotation (PR #142)

139. L-cysteine:sulfur-acceptor sulfurtransferase, EC 2.8.1.7
   (sulfur carrier)-H + L-cysteine <=> L-alanine + (sulfur carrier)-SH  (mitochondrion)
   Genes: NFS1 [YCL017C]
   Note: NOTES: added after new annotation (PR #142)

140. L-alanine transport
   L-alanine [mitochondrion] => L-alanine [cytoplasm]

141. 8-amino-7-oxononanoate synthase
   L-alanine + pimeloyl-CoA => 8-amino-7-oxononanoate + CO2 + CoA + 4 H+  (cytoplasm)

142. 8-Amino-7-oxononanoate transport
   8-amino-7-oxononanoate [extracellular] + H+ [extracellular] <=> 8-amino-7-oxononanoate [cytoplasm] + H+ [cytoplasm]
   Genes: BIO5 [YNR056C]

143. L-alanine transport
   H+ [extracellular] + L-alanine [extracellular] <=> H+ [cytoplasm] + L-alanine [cytoplasm]
   Genes: BAP2 [YBR068C] or AGP1 [YCL025C] or BAP3 [YDR046C] or GAP1 [YKR039W] or TAT2 [YOL020W] or PUT4 [YOR348C] or DIP5 [YPL265W]

144. acetyl-CoA transport
   acetyl-CoA [cytoplasm] <=> acetyl-CoA [nucleus]

145. diamine transaminase
   acetyl-CoA + spermine => CoA + H+ + N(1)-acetylspermine  (cytoplasm)
   Genes: PAA1 [YDR071C]

146. spermidine acetyltransferase
   acetyl-CoA + spermidine => CoA + H+ + N(1)-acetylspermidine  (cytoplasm)

147. D-amino-acid N-acetyltransferase HPA3 (DNT) (EC 2.3.1.36) (EC 2.3.1.48) (Histone and other protein acetyltransferase 3)
   acetyl-CoA + [protein]-L-lysine <=> CoA + H+ + [protein]-N(6)-acetyl-L-lysine  (cytoplasm)
   Genes: HPA3 [YEL066W]
   Note: NOTES: added after new annotation (PR #142)

148. Amino-Acid N-Acetyltransferase
   CoA + H+ + N-acetyl-L-cysteine <=> acetyl-CoA + L-cysteine  (cytoplasm)
   Note: NOTES: added after the Biolog update (PR #149); bigg:RE2223M;N-acetyl-L-cysteine_S Source

149. L-cystine transport
   H+ [extracellular] + L-cysteine [extracellular] <=> H+ [cytoplasm] + L-cysteine [cytoplasm]
   Genes: BAP2 [YBR068C] or TAT1 [YBR069C] or AGP1 [YCL025C] or BAP3 [YDR046C] or GNP1 [YDR508C] or GAP1 [YKR039W] or TAT2 [YOL020W]

150. thiazole phosphate synthesis (ribose 5-phosphate)
   H+ + L-cysteine + L-glycine + O-acetyl-L-homoserine + ribose-5-phosphate => 4-methyl-5-(2-phosphonooxyethyl)thiazole + acetate + ammonium + CO2 + gamma-aminobutyrate + 3 H2O + pyruvate  (cytoplasm)

151. D-serine ammonia-lyase, EC 4.3.1.18
   D-Serine <=> ammonium + pyruvate  (cytoplasm)
   Genes: DSD1 [YGL196W]
   Note: NOTES: added after new annotation (PR #142)

152. pyruvate:pyruvate acetaldehydetransferase (decarboxylating); (S)-2-acetolactate pyruvate-lyase (carboxylating), EC 2.2.1.6
   H+ + 2 pyruvate => CO2 + (2S)-2-acetolactate  (cytoplasm)
   Note: NOTES: metabolites observed in metabolomics data (PR #156)

153. (R)-2,3-dihydroxy-3-methylbutanoate:NADP+ oxidoreductase (isomerizing), EC 1.1.1.383, 1.1.1.86
   NADP(+) + (R)-2,3-dihydroxy-3-methylbutanoate <=> H+ + NADPH + (2S)-2-acetolactate  (cytoplasm)
   Note: NOTES: metabolites observed in metabolomics data (PR #156)

154. thiazole phosphate synthesis (xylulose 5-phosphate)
   D-xylulose 5-phosphate + H+ + L-cysteine + L-glycine + O-acetyl-L-homoserine => 4-methyl-5-(2-phosphonooxyethyl)thiazole + acetate + ammonium + CO2 + gamma-aminobutyrate + 3 H2O + pyruvate  (cytoplasm)

155. L-cysteinylglycine dipeptidase, EC 3.4.13.-
   H2O + L-cysteinylglycine <=> L-cysteine + L-glycine  (cytoplasm)
   Genes: DUG1 [YFR044C]
   Note: NOTES: added after new annotation (PR #142)

156. glycine transport
   H+ [extracellular] + L-glycine [extracellular] <=> H+ [cytoplasm] + L-glycine [cytoplasm]
   Genes: AGP1 [YCL025C] or GAP1 [YKR039W] or TAT2 [YOL020W] or PUT4 [YOR348C] or DIP5 [YPL265W]

157. glycine transport
   L-glycine [cytoplasm] <=> L-glycine [mitochondrion]
   Genes: YMC1 [YPR058W]

158. Cys-Gly metallodipeptidase DUG1 (EC 3.4.13.-) (Deficient in utilization of glutathione protein 1) (GSH degradosomal complex subunit DUG1)
   H2O + R-S-Cysteinylglycine <=> L-glycine + S-Substituted L-cysteine  (cytoplasm)
   Genes: DUG1 [YFR044C]
   Note: NOTES: added after new annotation (PR #142)

159. D-aminoacyl-tRNA deacylase (DTD) (EC 3.1.1.96) (D-tyrosyl-tRNA(Tyr) deacylase) (Gly-tRNA(Ala) deacylase) (EC 3.1.1.-)
   H2O + Glycyl-tRNA(Ala) <=> L-glycine + tRNA(Ala)  (cytoplasm)
   Genes: DTD1 [YDL219W]
   Note: NOTES: added after new annotation (PR #142)

160. Thiamine thiazole synthase (Thiazole biosynthetic enzyme)
   L-glycine + NAD + Sulfur donor <=> 3 H2O + nicotinamide + ADP-5-ethyl-4-methylthiazole-2-carboxylate  (cytoplasm)
   Genes: THI4 [YGR144W]
   Note: NOTES: added after new annotation (PR #142)

161. nicotinamide N-methyltransferase, EC 2.1.1.-
   nicotinamide + S-adenosyl-L-methionine => 1-methylnicotinamide + S-adenosyl-L-homocysteine  (cytoplasm)
   Genes: NNT1 [YLR285W]

162. S-adenosyl-L-homocysteine transport
   S-adenosyl-L-homocysteine [cytoplasm] <=> S-adenosyl-L-homocysteine [mitochondrion]

163. S-adenosyl-L-homocysteine transport, cytoplasm-ER membrane
   S-adenosyl-L-homocysteine [cytoplasm] <=> S-adenosyl-L-homocysteine [endoplasmic reticulum membrane]

164. Cytochrome c lysine N-methyltransferase 1 (EC 2.1.1.59)
   S-adenosyl-L-methionine + [cytochrome c]-L-lysine <=> H+ + S-adenosyl-L-homocysteine + [cytochrome c]-N6-methyl-L-lysine  (cytoplasm)
   Genes: CTM1 [YHR109W]
   Note: NOTES: added after new annotation (PR #142)

165. S-Adenosyl-L-methionine:protein-C-terminal-S-farnesyl-L-cysteine O-methyltransferase, EC 2.1.1.100
   S-adenosyl-L-methionine + Protein C-terminal S-farnesyl-L-cysteine <=> S-adenosyl-L-homocysteine + Protein C-terminal S-farnesyl-L-cysteine methyl ester  (cytoplasm)
   Genes: STE14 [YDR410C]
   Note: NOTES: added after new annotation (PR #142)

166. S-adenosyl-L-methionine:carnosine N-methyltransferase, EC 2.1.1.22
   S-adenosyl-L-methionine + carnosine <=> H+ + S-adenosyl-L-homocysteine + anserine  (cytoplasm)
   Genes: YNL092W
   Note: NOTES: added after new annotation (PR #142)

167. nicotinamide diffusion
   nicotinamide [cytoplasm] <=> nicotinamide [nucleus]

168. 3-Oxopropanoate:NADP+ oxidoreductase (decarboxylating, CoA-acetylating), EC 1.2.1.-, 1.2.1.18
   CoA + NADP(+) + 3-oxopropanoate => acetyl-CoA + CO2 + NADPH  (cytoplasm)
   Note: NOTES: metabolites observed in metabolomics data (PR #156)

169. 3-oxopropanoate carboxy-lyase, EC 4.1.1.-, 4.2.1.155
   H+ + 3-oxopropanoate => acetaldehyde + CO2  (cytoplasm)
   Note: NOTES: metabolites observed in metabolomics data (PR #156)

170. L-cysteinylglycine transport
   H+ [cytoplasm] + L-cysteinylglycine [cytoplasm] <=> H+ [mitochondrion] + L-cysteinylglycine [mitochondrion]
   Note: NOTES: added after Gapfilling (PR #185); MNXR97002

171. Deaminated glutathione amidase (dGSH amidase) (EC 3.5.1.-) (Nitrilase homolog 1)
   H2O + N-(4-oxoglutarate)-L-cysteinylglycine <=> 2-oxoglutarate + L-cysteinylglycine  (mitochondrion)
   Genes: NIT2 [YJL126W]
   Note: NOTES: added after new annotation (PR #142)

172. 2-aminobutyrate transport
   H+ [extracellular] + 2-aminobutanoate [extracellular] <=> H+ [cytoplasm] + 2-aminobutanoate [cytoplasm]
   Note: NOTES: added after the Biolog update (PR #149); 2-aminobutanoate_N Source

173. Xylitol:NADP+ 4-oxidoreductase (L-xylulose-forming), EC 1.1.1.10
   H+ + NADPH + L-xylulose <=> NADP(+) + xylitol  (cytoplasm)
   Note: NOTES: added after the Biolog update (PR #149); rhea:17025;D-arabinose_C Source

174. (R)-2,3-Dihydroxy-3-methylbutanoate:NADP+ oxidoreductase (isomerizing), EC 1.1.1.86
   NADP(+) + (R)-2,3-dihydroxy-3-methylbutanoate <=> H+ + NADPH + 3-hydroxy-3-methyl-2-oxobutanoate  (cytoplasm)
   Note: NOTES: metabolites observed in metabolomics data (PR #156)

175. xylitol transport
   xylitol [extracellular] <=> xylitol [cytoplasm]
   Genes: HXT15 [YDL245C] or FPS1 [YLL043W]

176. succinate transport
   phosphate [mitochondrion] + succinate [cytoplasm] => phosphate [cytoplasm] + succinate [mitochondrion]
   Genes: DIC1 [YLR348C]

177. fumarate reductase, EC 1.3.1.6
   FADH2 + fumarate <=> FAD + succinate  (mitochondrion)
   Genes: FRD1 [YEL047C]

178. succinate:NAD+ oxidoreductase, EC 1.3.1.6
   NAD + succinate <=> fumarate + H+ + NADH  (mitochondrion)
   Genes: OSM1 [YJR051W]
   Note: NOTES: added after new annotation (PR #142)

179. succinate-fumarate transport
   fumarate [mitochondrion] + succinate [cytoplasm] => fumarate [cytoplasm] + succinate [mitochondrion]
   Genes: SFC1 [YJR095W]

180. formate transport
   fumarate [extracellular] <=> fumarate [cytoplasm]

181. succinate transport
   succinate [extracellular] <=> succinate [cytoplasm]

182. O-Succinyl-L-homoserine succinate-lyase (deaminating; 2-oxobutanoate-forming), EC 2.5.1.48
   H2O + O-succinyl-L-homoserine <=> 2-oxobutanoate + ammonium + H+ + succinate  (cytoplasm)
   Genes: HSU1 [YLL058W] or YML082W
   Note: NOTES: added after new annotation (PR #142)

183. 2-oxobutanoate transporter
   2-oxobutanoate [cytoplasm] <=> 2-oxobutanoate [mitochondrion]

184. O4-succinyl-L-homoserine:hydrogen sulfide S-(3-amino-3-carboxypropyl)transferase; O-succinyl-L-homoserine succinate-lyase (adding hydrogen sulfide), EC 2.5.1.-, 2.5.1.48
   hydrogen sulfide + O-succinyl-L-homoserine <=> L-homocysteine + succinate  (cytoplasm)
   Genes: STR2 [YJR130C] or HSU1 [YLL058W] or YML082W
   Note: NOTES: added after the Biolog update (PR #149); rhea:27826;L-methionine_N Source

185. 4-hydroxybenzoate formation
   4-hydroxybenzoyl-CoA + H2O => 4-hydroxybenzoate + CoA + H+  (mitochondrion)

186. 4-hydroxybenzoate transport
   4-hydroxybenzoate [cytoplasm] <=> 4-hydroxybenzoate [mitochondrion]

187. 4PP-IP5 depyrophosphorylation to IP6, EC 2.7.4.21, 2.7.4.24, 3.6.1.52, 3.6.1.60
   4-diphospho-1D-myo-inositol pentakisphosphate + H2O <=> 2 H+ + myo-inositol hexakisphosphate + phosphate  (cytoplasm)
   Genes: VIP1 [YLR410W] or DDP1 [YOR163W]

188. 6PP-IP5 depyrophosphorylation to IP6, EC 2.7.4.21, 2.7.4.24, 3.6.1.52, 3.6.1.60
   6-diphospho-1D-myo-inositol pentakisphosphate + H2O <=> 2 H+ + myo-inositol hexakisphosphate + phosphate  (cytoplasm)
   Genes: VIP1 [YLR410W] or DDP1 [YOR163W]

189. inositol hexakisphosphate transport
   myo-inositol hexakisphosphate [cytoplasm] <=> myo-inositol hexakisphosphate [nucleus]

190. myo-inositol phosphate transport via diffusion (extracellular to periplasm)
   myo-inositol hexakisphosphate [extracellular] <=> myo-inositol hexakisphosphate [cytoplasm]
   Note: NOTES: added after the Biolog update (PR #149); seed:rxn08925;myo-inositol hexakisphosphate_P Source

191. 5-diphosphoinositol-1,2,3,4,6-pentakisphosphate diphosphohydrolase, EC 3.6.1.52, 3.6.1.60
   5-diphospho-1D-myo-inositol pentakisphosphate + H2O => 2 H+ + myo-inositol hexakisphosphate + phosphate  (cytoplasm)
   Genes: DDP1 [YOR163W]

192. 5-methylthioribose-1-phosphate isomerase
   S-methyl-5-thio-alpha-D-ribose 1-phosphate <=> S-methyl-5-thio-D-ribulose 1-phosphate  (cytoplasm)
   Genes: MRI1 [YPR118W]

193. 5-methylthio-5-deoxy-D-ribulose 1-phosphate dehydratase
   S-methyl-5-thio-D-ribulose 1-phosphate => 5-(methylsulfanyl)-2,3-dioxopentyl phosphate + H2O  (cytoplasm)
   Genes: MDE1 [YJR024C]

194. 5PP-IP5 pyrophosphorylation to 4,5-PP2-IP4, EC 2.7.4.21, 2.7.4.24
   5-diphospho-1D-myo-inositol pentakisphosphate + 2 H+ + phosphate <=> 4,5-bis(diphospho)-1D-myo-inositol tetrakisphosphate + H2O  (cytoplasm)
   Genes: VIP1 [YLR410W]

195. 5PP-IP5 pyrophosphorylation to 5,6-PP2-IP4, EC 2.7.4.21, 2.7.4.24
   5-diphospho-1D-myo-inositol pentakisphosphate + 2 H+ + phosphate <=> 5,6-bis(diphospho)-1D-myo-inositol tetrakisphosphate + H2O  (cytoplasm)
   Genes: VIP1 [YLR410W]

196. diphosphoinositol-1,3,4,6-tetrakisphosphate diphosphohydrolase, EC 3.6.1.52, 3.6.1.60
   5,6-bis(diphospho)-1D-myo-inositol tetrakisphosphate + 3 H2O => 6 H+ + myo-inositol 1,3,4,5,6-pentakisphosphate + 3 phosphate  (cytoplasm)
   Genes: DDP1 [YOR163W]

197. 1D-myo-inositol 1,3,4,5,6-pentakisphosphate diffusion
   myo-inositol 1,3,4,5,6-pentakisphosphate [cytoplasm] <=> myo-inositol 1,3,4,5,6-pentakisphosphate [nucleus]

198. acyl carrier protein synthase, EC 2.7.8.7
   CoA + H2O => adenosine 3',5'-bismonophosphate + 2 H+ + pantetheine 4'-phosphate  (mitochondrion)
   Genes: PPT2 [YPL148C]

199. adenosine 3',5'-bisphosphate transport
   adenosine 3',5'-bismonophosphate [cytoplasm] <=> adenosine 3',5'-bismonophosphate [mitochondrion]
   Genes: MRX21 [YPR011C]

200. panthetheine 4'-phosphate transport
   pantetheine 4'-phosphate [cytoplasm] <=> pantetheine 4'-phosphate [mitochondrion]

201. panthetheine-phosphate adenylyltransferase
   ATP + H+ + pantetheine 4'-phosphate => 3'-dephospho-CoA + diphosphate  (mitochondrion)

202. geranylgeranyltranstransferase
   geranylgeranyl diphosphate + isopentenyl diphosphate => diphosphate + pentaprenyl diphosphate  (cytoplasm)

203. pentaprenyl diphosphate transport
   pentaprenyl diphosphate [cytoplasm] <=> pentaprenyl diphosphate [mitochondrion]

204. glutathione peroxidase, mitochondria
   2 glutathione + hydrogen peroxide <=> glutathione disulfide + 2 H2O  (mitochondrion)
   Genes: GRX5 [YPL059W]

205. glycine C-acetyltransferase
   CoA + L-2-amino-3-oxobutanoate => acetyl-CoA + L-glycine  (cytoplasm)

206. heme O monooxygenase, EC 1.18.1.6
   heme o + NADH + oxygen => H2O + heme a + NAD  (mitochondrion)
   Genes: COX15 [YER141W] or (ARH1 [YDR376W] and YAH1 [YPL252C])

207. heme a transport
   heme a [mitochondrion] <=> heme a [cytoplasm]

208. hydrogen peroxide reductase (thioredoxin), EC 1.11.1.15
   hydrogen peroxide + TRX1 => 2 H2O + TRX1 disulphide  (mitochondrion)
   Genes: PRX1 [YBL064C] and TRX3 [YCR083W]

209. L-asparaginase, EC 3.5.1.1
   H2O + L-asparagine => ammonium + L-aspartate  (extracellular)
   Genes: ASP3-1 [YLR155C] or ASP3-2 [YLR157C] or ASP3-3 [YLR158C] or ASP3-4 [YLR160C]

210. lactaldehyde dehydrogenase
   (S)-lactaldehyde + H2O + NAD => (S)-lactate + 2 H+ + NADH  (cytoplasm)
   Genes: GRE2 [YOL151W]

211. L-lactate transport
   (S)-lactate [cytoplasm] <=> (S)-lactate [mitochondrion]
   Genes: JEN1 [YKL217W]

212. leukotriene A4 hydrolase, EC 3.3.2.6
   H2O + leukotriene A4 <=> (5S,6S)-di-HETE  (cytoplasm)
   Genes: LAP2 [YNL045W]

213. leukotriene A4 hydrolase, EC 3.3.2.6
   H2O + leukotriene A4 <=> (5S,6S)-di-HETE  (nucleus)
   Genes: LAP2 [YNL045W]

214. leukotriene A4 hydrolase, EC 3.3.2.6
   H2O + leukotriene A4 <=> Delta(6)-trans,Delta(8)-cis-leukotriene B4  (cytoplasm)
   Genes: LAP2 [YNL045W]

215. leukotriene A4 hydrolase, EC 3.3.2.6
   H2O + leukotriene A4 <=> Delta(6)-trans,Delta(8)-cis-leukotriene B4  (nucleus)
   Genes: LAP2 [YNL045W]